Nitrogen cycle - Prosthecochloris sp. SCSIO W1103
KEGG pathway proi01310
Organism: Prosthecochloris sp. SCSIO W1103 (Prokaryotes > Bacteria > Chlorobiota > Prosthecochloris)
Genes are placed on KEGG's reference pathway by orthology. The organism may not use every step.
Only part of this genome's gene assignments is listed here.
Class: Pathway map

## Reactions
Nitrogen => Ammonia. 16 ATP + Nitrogen + 8 Reduced ferredoxin + 8 H+ + 16 H2O <=> 16 Orthophosphate + 16 ADP + 8 Oxidized ferredoxin + 2 Ammonia + Hydrogen (R05185, EC 1.18.6.1). Catalysed by nitrogenase molybdenum-iron protein alpha chain: nifD (OO005_03680); nitrogenase iron protein NifH: nifH (OO005_03695); nitrogenase molybdenum-iron protein beta chain: nifK (OO005_03675).

## Modules complete in this genome
Nitrogen fixation, nitrogen => ammonia (M00175)
